Anaplerotic reactions in Saccharomyces cerevisiae
Subsystem of Lahtvee2016 - Automatically generated model for S. cerevisiae - temp38_2 (BioModels MODEL1511100029), a genome-scale metabolic model of Saccharomyces cerevisiae. It holds 4 reactions.

- isocitrate → glyoxylate + succinate in the cytosol. Isocitrate lyase (EC 4.1.3.1), no gene assigned.
- acetyl-CoA + glyoxylate + H2O → CoA + malate in the cytosol. Malate synthase 2, glyoxysomal (EC 2.3.3.9), no gene assigned.
- ATP + pyruvate + CO2 + H2O → ADP + oxaloacetate + phosphate in the cytosol. Pyruvate carboxylase 1 (EC 6.4.1.1), no gene assigned.
- NADP(+) + malate → NADPH + pyruvate + CO2 in the mitochondria. NAD-dependent malic enzyme, mitochondrial (EC 1.1.1.38), no gene assigned.